One subsystem of AGORA2 Enterococcus faecium E1574, a genome-scale metabolic model of Enterococcus faecium E1574, version 2.01: 29 reactions and 42 genes.

1. 6-phospho-beta-glucosidase, EC 3.2.1.86
   H2O + Salicin 6-phosphate => 2-(Hydroxymethyl)phenol + D-Glucose 6-phosphate  (cytosol)
   Genes: OI7_RS14165 or OI7_RS15815 or OI7_RS10535 or OI7_RS10540 or OI7_RS11605 or OI7_RS16210 or OI7_RS14150

2. alpha-D-Glucose 6-phosphate ketol-isomerase, EC 5.3.1.9
   D-Glucose 6-phosphate <=> beta-D-glucose 6-phosphate  (cytosol)
   Genes: OI7_RS09835

3. beta-D-Glucose 6-phosphate ketol-isomerase, EC 5.3.1.9
   beta-D-glucose 6-phosphate <=> D-Fructose 6-phosphate  (cytosol)
   Genes: OI7_RS09835

4. Phosphofructokinase, EC 2.7.1.11
   ATP + D-Fructose 6-phosphate => ADP + D-Fructose 1,6-bisphosphate + H+  (cytosol)
   Genes: 1138897.3.2313_22.peg

5. Fructose-Bisphosphate Aldolase, EC 4.1.2.13
   D-Fructose 1,6-bisphosphate <=> Dihydroxyacetone phosphate + Glyceraldehyde 3-phosphate  (cytosol)
   Genes: 1138897.3.1636_5.peg or 1138897.3.2109_5.peg or 1138897.3.2584_4.peg

6. Triose-Phosphate Isomerase, EC 5.3.1.1
   Dihydroxyacetone phosphate <=> Glyceraldehyde 3-phosphate  (cytosol)
   Genes: 1138897.3.994_45.peg

7. Glyceraldehyde-3-Phosphate Dehydrogenase, EC 1.2.1.12, 1.2.1.59
   Glyceraldehyde 3-phosphate + NAD+ + phosphate <=> 3-Phospho-D-glyceroyl phosphate + H+ + NADH  (cytosol)
   Genes: 1138897.3.294_11.peg or 1138897.3.996_11.peg

8. Phosphoglycerate Kinase, EC 2.7.2.3
   3-Phospho-D-glycerate + ATP <=> 3-Phospho-D-glyceroyl phosphate + ADP  (cytosol)
   Genes: 1138897.3.995_30.peg

9. Fructose-Bisphosphatase, EC 3.1.3.11
   D-Fructose 1,6-bisphosphate + H2O => D-Fructose 6-phosphate + phosphate  (cytosol)
   Genes: 1138897.3.1025_9.peg

10. Glucose-6-Phosphate Isomerase, EC 5.3.1.9
   D-Glucose 6-phosphate <=> D-Fructose 6-phosphate  (cytosol)
   Genes: 1138897.3.776_27.peg

11. phosphoglucomutase, EC 5.4.2.2
   beta D-Glucose 1-phosphate <=> beta-D-glucose 6-phosphate  (cytosol)
   Genes: OI7_RS17610 or OI7_RS14340 or OI7_RS16300 or OI7_RS11530 or OI7_RS12730

12. Phosphoglucomutase, EC 5.4.2.2, 5.4.2.5, 5.4.2.8
   D-Glucose 1-phosphate <=> D-Glucose 6-phosphate  (cytosol)
   Genes: OI7_RS10525

13. Salicin 6 phosphate glucohydrolase, EC 3.2.1.86
   H2O + Salicin 6-phosphate => 2-(Hydroxymethyl)phenol + beta-D-glucose 6-phosphate  (cytosol)
   Genes: OI7_RS10540 or OI7_RS14165 or OI7_RS10535 or OI7_RS15815 or OI7_RS11605 or OI7_RS16210 or OI7_RS14150

14. Arbutin 6-phosphate glucohydrolase, EC 3.2.1.86
   Arbutin 6-phosphate + H2O => D-Glucose 6-phosphate + Hydroquinone  (cytosol)
   Genes: OI7_RS11605 or OI7_RS16210 or OI7_RS14150 or OI7_RS10540 or OI7_RS14165 or OI7_RS15815 or OI7_RS10535

15. Arbutin 6-phosphate glucohydrolase, EC 3.2.1.86
   Arbutin 6-phosphate + H2O => beta-D-glucose 6-phosphate + Hydroquinone  (cytosol)
   Genes: OI7_RS14165 or OI7_RS10535 or OI7_RS15815 or OI7_RS10540 or OI7_RS11605 or OI7_RS14150 or OI7_RS16210

16. Acetyl Coenzyme A Synthetase, EC 6.2.1.1
   Acetate + ATP + CoA => Acetyl-CoA + AMP + Diphosphate  (cytosol)

17. pyruvate dehydrogenase (dihydrolipoamide) reversible, EC 2.3.1.12
   S-Acetyldihydrolipoamide + CoA <=> Acetyl-CoA + dihydrolipoamide  (cytosol)
   Genes: OI7_RS07170

18. pyruvate dehydrogenase (dihydrolipoamide dehydrogenase), EC 1.8.1.4
   dihydrolipoamide + NAD+ => H+ + lipoamide + NADH  (cytosol)
   Genes: OI7_RS07175 or OI7_RS12110

19. alcohol dehydrogenase (ethanol), EC 1.1.1.1, 1.1.1.71
   Ethanol + NAD+ <=> Acetaldehyde + H+ + NADH  (cytosol)
   Genes: OI7_RS13595

20. 6-phospho-beta-glucosidase, EC 3.2.1.86
   6-Phospho-beta-D-glucosyl-(1,4)-D-glucose + H2O => D-Glucose 6-phosphate + D-glucose  (cytosol)
   Genes: OI7_RS14165 or OI7_RS15815 or OI7_RS10535 or OI7_RS10540 or OI7_RS11605 or OI7_RS16210 or OI7_RS14150

21. aldose 1-epimerase (glucose), reversible, EC 5.1.3.3
   beta D-glucose <=> D-glucose  (cytosol)
   Genes: OI7_RS14490 or OI7_RS12215 or OI7_RS14335

22. Hexokinase (D-Glucose:ATP), EC 2.7.1.1, 2.7.1.2
   ATP + D-glucose => ADP + D-Glucose 6-phosphate + H+  (cytosol)
   Genes: OI7_RS09715

23. Enolase, EC 4.2.1.11
   D-Glycerate 2-phosphate <=> H2O + Phosphoenolpyruvate  (cytosol)
   Genes: 1138897.3.993_3.peg

24. Pyruvate Kinase, EC 2.7.1.40
   ADP + H+ + Phosphoenolpyruvate => ATP + Pyruvate  (cytosol)
   Genes: 1138897.3.2314_36.peg

25. L-Lactate Dehydrogenase, EC 1.1.1.27
   L-lactate + NAD+ <=> H+ + NADH + Pyruvate  (cytosol)
   Genes: OI7_RS07965 or OI7_RS18095

26. fructose-1-phosphate kinase, EC 2.7.1.56
   ATP + D-Fructose 1-phosphate => ADP + D-Fructose 1,6-bisphosphate + H+  (cytosol)
   Genes: (OI7_RS06340 or OI7_RS09310) and OI7_RS06340

27. ATPD-glucose 6-phosphotransferase, EC 2.7.1.1
   ATP + beta D-glucose => ADP + beta-D-glucose 6-phosphate + H+  (cytosol)
   Genes: OI7_RS09715

28. Phosphofructokinase, EC 2.7.1.11
   ATP + D-Tagatose 6-phosphate => ADP + H+ + D-Tagatose 1,6-biphosphate  (cytosol)
   Genes: ((OI7_RS09310 or OI7_RS06340) and OI7_RS06340) or OI7_RS17395

29. Phosphoglycerate Mutase, EC 5.4.2.1, 5.4.2.11, 5.4.2.12
   D-Glycerate 2-phosphate <=> 3-Phospho-D-glycerate  (cytosol)
   Genes: 1138897.3.1111_33.peg or 1138897.3.1362_33.peg or 1138897.3.633_33.peg

Subsystem: Glycolysis/gluconeogenesis